A KEGG organism pathway
Organism: Klebsiella pneumoniae subsp. pneumoniae MGH 78578 (serotype K52) (Prokaryotes > Bacteria > Enterobacteria > Klebsiella)
Genes are placed on KEGG's reference pathway by orthology. The organism may not use every step.

## Reactions
* Trinitrotoluene => 4-Hydroxylamino-2,6-dinitrotoluene. Trinitrotoluene + 2 NADPH + 2 H+ <=> 4-Hydroxylamino-2,6-dinitrotoluene + 2 NADP+ + H2O (R08014, EC 1.-.-.-). Catalysed by nitroreductase: nfsA (KPN_00882); nitroreductase / dihydropteridine reductase: nfnB (KPN_00553); N-ethylmaleimide reductase: nemA (KPN_01989).
* Trinitrotoluene => 4-Hydroxylamino-2,6-dinitrotoluene. Trinitrotoluene + 2 NADH + 2 H+ <=> 4-Hydroxylamino-2,6-dinitrotoluene + 2 NAD+ + H2O (R08017, EC 1.-.-.-). Catalysed by nitroreductase: nfsA; nitroreductase / dihydropteridine reductase: nfnB; N-ethylmaleimide reductase: nemA.
* Trinitrotoluene => 2-Hydroxylamino-4,6-dinitrotoluene. Trinitrotoluene + 2 NADH + 2 H+ <=> 2-Hydroxylamino-4,6-dinitrotoluene + 2 NAD+ + H2O (R08042, EC 1.-.-.-). Catalysed by nitroreductase: nfsA; nitroreductase / dihydropteridine reductase: nfnB; N-ethylmaleimide reductase: nemA.

The pathway described above: Nitrotoluene degradation - Klebsiella pneumoniae subsp. pneumoniae MGH 78578 (serotype K52)
KEGG pathway kpn00633
Class: Metabolism > Xenobiotics biodegradation and metabolism
